65058.66 (emmamglass/PATHGENN): genome-scale metabolic model of Corynebacterium ulcerans
File 65058.66.sbml in the GitHub repository emmamglass/PATHGENN.

The model has 1036 reactions, 1102 metabolites and 734 genes. Metabolites by compartment: cytosol 1061, extracellular 41.
The model file names no subsystems; reactions are grouped by the subsystem or pathway that their identifiers have in BiGG, VMH, KEGG or MetaCyc, so a group may be only a fragment of its pathway.

Subsystems (reactions, genes):
- Reactions with no subsystem: 86, 75
- Purine metabolism: 82, 75
- Pyrimidine metabolism: 64, 43
- Exchange and demand reactions: 49, 0
- Porphyrin and chlorophyll metabolism: 45, 48
- Transport: 38, 0
- Fatty acid biosynthesis: 33, 9
- Glycolysis / Gluconeogenesis: 28, 38
- Glycine, serine and threonine metabolism: 22, 28
- Metabolism of xenobiotics by cytochrome P450: 20, 3
- Arginine and proline metabolism: 19, 20
- Ubiquinone and other terpenoid-quinone biosynthesis: 19, 15
- Phenylalanine, tyrosine and tryptophan biosynthesis: 18, 24
- Valine, leucine and isoleucine biosynthesis: 17, 9
- Pentose phosphate pathway: 17, 19
- Alanine, aspartate and glutamate metabolism: 17, 23
- Cysteine and methionine metabolism: 16, 22
- Nicotinate and nicotinamide metabolism: 15, 15
- One carbon pool by folate: 15, 13
- Amino sugar and nucleotide sugar metabolism: 15, 12
- Terpenoid backbone biosynthesis: 15, 11
- Starch and sucrose metabolism: 14, 16
- Folate biosynthesis: 13, 14
- Fatty acid elongation: 13, 4
- Pantothenate and CoA biosynthesis: 12, 12
- Glycerophospholipid metabolism: 12, 13
- Citrate cycle (TCA cycle): 12, 13
- Valine, leucine and isoleucine degradation: 12, 16
- Pyruvate metabolism: 11, 17
- Fructose and mannose metabolism: 11, 15
- Histidine metabolism: 10, 13
- Lysine biosynthesis: 10, 19
- Riboflavin metabolism: 10, 10
- Glycerolipid metabolism: 9, 17
- Drug metabolism - other enzymes: 9, 12
- Peptidoglycan biosynthesis: 8, 11
- Galactose metabolism: 8, 10
- Thiamine metabolism: 8, 9
- Vitamin B6 metabolism: 7, 4
- Glyoxylate and dicarboxylate metabolism: 7, 16
- Biotin metabolism: 7, 10
- Methane metabolism: 7, 8
- Fatty Acid Degradation: 7, 8
- Phenylalanine metabolism: 7, 15
- Limonene and pinene degradation: 7, 4
- Glucosinolate biosynthesis: 6, 1
- Glutathione metabolism: 6, 9
- Tyrosine metabolism: 6, 5
- Streptomycin biosynthesis: 6, 9
- Propanoate metabolism: 6, 10
- Pentose and glucuronate interconversions: 4, 5
- Nitrogen metabolism: 4, 10
- Tryptophan metabolism: 4, 6
- Selenocompound metabolism: 4, 10
- Drug metabolism - cytochrome P450: 4, 3
- beta-Alanine metabolism: 4, 6
- Benzoate degradation: 3, 5
- Butanoate metabolism: 3, 2
- Sulfur metabolism: 3, 8
- Lysine degradation: 3, 5
- Retinol metabolism: 3, 3
- Aminobenzoate degradation: 3, 5
- Clavulanic acid biosynthesis: 3, 1
- D-Glutamine and D-glutamate metabolism: 3, 5
- Carotenoid biosynthesis: 3, 1
- fatty acid beta-oxidation II (peroxisome): 3, 2
- Nitrotoluene degradation: 3, 1
- phytyl diphosphate biosynthesis: 3, 1
- Aminoacyl-tRNA biosynthesis: 2, 3
- Lipopolysaccharide biosynthesis: 2, 2
- Arachidonic acid metabolism: 2, 2
- molybdenum cofactor biosynthesis: 2, 6
- Chloroalkane and chloroalkene degradation: 2, 4
- Naphthalene degradation: 2, 2
- Sphingolipid metabolism: 2, 2
- Cyanoamino acid metabolism: 2, 1
- Phenylpropanoid biosynthesis: 2, 2
- Inositol phosphate metabolism: 2, 2
- Taurine and hypotaurine metabolism: 2, 2
- Butirosin and neomycin biosynthesis: 2, 5
- Phosphonate and phosphinate metabolism: 2, 2
- Biosynthesis of ansamycins: 2, 2
- D-Alanine metabolism: 2, 4
- Carbon fixation in photosynthetic organisms: 2, 2
- Toluene degradation: 2, 0
- N-Glycan biosynthesis: 1, 4
- Glycosphingolipid biosynthesis - ganglio series: 1, 1
- superpathway of cytosolic glycolysis (plants), pyruvate dehydrogenase and TCA cycle: 1, 6
- C5-Branched dibasic acid metabolism: 1, 1
- Styrene degradation: 1, 3
- glycerol degradation V: 1, 5
- superpathway of seleno-compound metabolism: 1, 1
- Geraniol degradation: 1, 2
- unsaturated, even numbered fatty acid beta-oxidation: 1, 3
- Penicillin and cephalosporin biosynthesis: 1, 1
- Steroid hormone biosynthesis: 1, 1
- Caprolactam degradation: 1, 1
- Ether lipid metabolism: 1, 1
- Ascorbate and aldarate metabolism: 1, 2
- enterobacterial common antigen biosynthesis: 1, 1
- Lipoic acid metabolism: 1, 1
- Biosynthesis of unsaturated fatty acids: 1, 3
- cyanate degradation: 1, 3
- pyruvate fermentation to acetate and lactate I: 1, 5
- Biosynthesis of type II polyketide products: 1, 1
- L-idonate degradation: 1, 1
- Chlorocyclohexane and chlorobenzene degradation: 1, 1
- Puromycin biosynthesis: 1, 1
- Carbon fixation pathways in prokaryotes: 1, 1
- coenzyme B/coenzyme M regeneration II (ferredoxin-dependent): 1, 0
- L-tyrosine degradation IV (to 4-methylphenol): 1, 0
- poly(ribitol phosphate) wall teichoic acid biosynthesis I (B. subtilis): 1, 0
- rubber biosynthesis: 1, 0
- coenzyme B/coenzyme M regeneration IV (H2-dependent): 1, 0
- iron reduction and absorption: 1, 0
- L-lysine biosynthesis I: 1, 0

Biomass reaction Biomass Reaction: 0.4 Protein biosynthesis + 0.15 RNA transcription + 0.05 DNA replication + 0.05 Lipid + 0.2 Cell Wall polymer + 0.2 Cofactor Pool + 20 H2O + 20 ATP => Biomass + 20 ADP + 20 Phosphate